One subsystem of Mycobacterium_fortuitum_subsp_fortuitum_DSM_46621 (opencobra/cobratoolbox), a genome-scale metabolic model of Mycolicibacterium fortuitum: 3 reactions and 2 genes.

reaction | equation | compartment | EC | gene rule | PMID
galactarate dehydratase | D-Galactarate -> H2O + 5-Dehydro-4-deoxy-D-glucarate | cytosol | 4.2.1.42 | g.25575.CDS.4924 | -
L-gulono-1,4-lactone oxidase (EC 1.1.3.8) | H+ + L-ascorbate <-> L-xylo-Hexulonolactone | cytosol | - | g.25575.CDS.1252 | -
L-gulono-1,4-lactone oxidase (EC 1.1.3.8) | O2 + L-gulono-1,4-lactone -> Hydrogen peroxide + L-xylo-Hexulonolactone | cytosol | - | g.25575.CDS.1252 | -

Subsystem: Ascorbate and aldarate metabolism